One subsystem of Pflur_iSB1139 (auz107/DS_Lab), a genome-scale metabolic model of an organism or community that the file does not name: 8 reactions and 5 genes.

1. putative allantoin permease
   allantoin [extracellular] ⇌ allantoin [cytoplasm]
   Genes: 1_PFLU4643

2. putative uricase, EC 1.7.3.3
   O2 + urate → 5-hydroxyisourate + H2O2  (cytoplasm)
   Genes: 1_PFLU4360

3. putative uricase, EC 1.7.3.3
   O2 + urate → allantoin + CO2 + H2O2  (cytoplasm)
   Genes: 1_PFLU4360

4. putative uricase, EC 1.7.3.3
   O2 + urate → CO2 + H2O2 + S-allantoin  (cytoplasm)
   Genes: 1_PFLU4360

5. allantoinase, EC 3.5.2.5
   S-allantoin → allantoate  (cytoplasm)
   Genes: 1_PFLU4359

6. putative allantoicase, EC 3.5.3.4
   allantoate → (S)-ureidoglycolate + urea  (cytoplasm)
   Genes: 1_PFLU4361

7. ureidoglycolate hydrolase, EC 3.5.3.19
   (S)-ureidoglycolate → 2 ammonia + CO2 + glyoxylate  (cytoplasm)
   Genes: 1_PFLU4362

8. ureidoglycolate lyase, EC 4.3.2.3
   (S)-ureidoglycolate → glyoxylate + urea  (cytoplasm)
   Genes: 1_PFLU4362

Subsystem: Allantoin Degradation